Lactobacillus crispatus strain VMC4 (Tjmoutinho/Lactobacillus): Reactions with no subsystem (part 2 of 2)
Organism: Lactobacillus crispatus
252 reactions and 188 genes.

125. lactate oxidation (rxn08792_c), EC 1.1.2.3
   L-Lactate + Ubiquinone-8 => Pyruvate + Ubiquinol-8  (cytosol)
   Genes: 47770_._29_._peg_._1579 or 47770_._29_._peg_._2027 or 47770_._29_._peg_._577

126. Biuret amidohydrolase (rxn03848_c), EC 3.5.1.84
   H2O + H+ + Biuret <=> CO2 + NH3 + Urea  (cytosol)
   Genes: 47770_._29_._peg_._1422 or 47770_._29_._peg_._2183

127. Undecaprenyl-diphospho-N-acetylmuramoyl-(N-acetylglucosamine)- (rxn03406_c), EC 6.3.1.2
   ATP + NH3 + Undecaprenyl-diphospho-N-acetylmuramoyl-(N-acetylglucosamine)-L-alanyl-D-glutamyl-L-lysyl-D-alanyl-D-alanine => ADP + Phosphate + H+ + Undecaprenyl-diphospho-N-acetylmuramoyl-(N-acetylglucosamine)-L-alanyl-D-glutaminyl-L-lysyl-D-alanyl-D-alanine  (cytosol)
   Genes: 47770_._29_._peg_._1098

128. guanylate kinase (GMP:dATP) (rxn09562_c)
   H+ + dATP + GMP <=> GDP + dADP  (cytosol)
   Genes: 47770_._29_._peg_._2250

129. rxn03282 (rxn03282_c), EC 1.1.1.1
   NAD + 5beta-Cholestane-3alpha,7alpha,26-triol <=> NADH + H+ + 3alpha,7alpha-Dihydroxy-5beta-cholestan-26-al  (cytosol)
   Genes: 47770_._29_._peg_._1202 or 47770_._29_._peg_._1203 or 47770_._29_._peg_._1204 or 47770_._29_._peg_._1435 or 47770_._29_._peg_._3

130. Isomaltose 6-alpha-D-glucanohydrolase (rxn01259_c), EC 3.2.1.10
   H2O + Brachiose => 2 D-Glucose  (cytosol)
   Genes: 47770_._29_._peg_._1071

131. RNA transcription (rxn13784_c)
   => RNA transcription  (cytosol)
   Genes: (47770_._29_._peg_._1540 or 47770_._29_._peg_._941) and 47770_._29_._peg_._1160 and 47770_._29_._peg_._1508 and 47770_._29_._peg_._1541 and 47770_._29_._peg_._2045 and 47770_._29_._peg_._2046 and 47770_._29_._peg_._2344 and 47770_._29_._peg_._2536 and 47770_._29_._peg_._69

132. CDP-diacylglycerol synthetase (n-C12:0) (rxn08306_c), EC 2.7.7.41
   CTP + 1,2-didodecanoyl-sn-glycerol 3-phosphate <=> PPi + H+ + CDP-1,2-didodecanoylglycerol  (cytosol)
   Genes: 47770_._29_._peg_._1155

133. alpha-D-Hexose 1-phosphate 1,6-phosphomutase (rxn02379_c), EC 5.4.2.2
   alpha-D-Hexose 1-phosphate <=> alpha-D-Hexose 6-phosphate  (cytosol)
   Genes: 47770_._29_._peg_._1068

134. formaldehyde:NAD+ oxidoreductase (mycothiol-formylating) (rxn03618_c), EC 1.2.1.-, 1.2.1.66
   NAD + Formaldehyde + Mycothiol <=> NADH + H+ + S-Formylmycothiol  (cytosol)
   Genes: 47770_._29_._peg_._1394

135. Acetyl-CoA:maltose O-acetyltransferase (rxn01133_c), EC 2.3.1.79
   Acetyl-CoA + Maltose => CoA + Acetyl-maltose  (cytosol)
   Genes: 47770_._29_._peg_._1180

136. aminopeptidase (rxn12643_c), EC 3.4.13.18
   H2O + Ala-Leu => L-Alanine + L-Leucine  (cytosol)
   Genes: 47770_._29_._peg_._376 or 47770_._29_._peg_._2261

137. isotetradecanoyl-lipoteichoic acid synthesis (n=24), linked, unsubstituted (rxn10294_c), EC 2.7.8.12
   24 CDPglycerol + Diglucosyl-1,2 diisotetradecanoylglycerol <=> 24 CMP + 24 H+ + Isotetradecanoyllipoteichoic acid (n=24), linked, unsubstituted  (cytosol)
   Genes: 47770_._29_._peg_._2462

138. isotetradecanoyl-lipoteichoic acid synthesis (n=24), unlinked, D-alanine substituted (rxn10321_c)
   24 ATP + 24 D-Alanine + Isotetradecanoyllipoteichoic acid (n=24), linked, unsubstituted => 24 PPi + 24 AMP + 48 H+ + Isotetradecanoyllipoteichoic acid (n=24), linked, D-alanine substituted  (cytosol)
   Genes: 47770_._29_._peg_._1016

139. isotetradecanoyl-lipoteichoic acid synthesis (n=24), linked, glucose substituted (rxn10303_c), EC 2.4.1.52
   24 UDP-glucose + Isotetradecanoyllipoteichoic acid (n=24), linked, unsubstituted <=> 24 UDP + Isotetradecanoyllipoteichoic acid (n=24), linked, glucose substituted  (cytosol)
   Genes: 47770_._29_._peg_._2457

140. Secondary_alcohol:NAD+ oxidoreductase (rxn05872_c), EC 1.1.1.1
   NAD + Secondary alcohol <=> NADH + H+ + Ketone  (cytosol)
   Genes: 47770_._29_._peg_._1202 or 47770_._29_._peg_._1203 or 47770_._29_._peg_._1204 or 47770_._29_._peg_._1435 or 47770_._29_._peg_._3

141. Protein biosynthesis (rxn13782_c)
   => Protein biosynthesis  (cytosol)
   Genes: (47770_._29_._peg_._1521 or 47770_._29_._peg_._183) and (47770_._29_._peg_._2423 or 47770_._29_._peg_._68) and 47770_._29_._peg_._1091 and 47770_._29_._peg_._1131 and 47770_._29_._peg_._1134 and 47770_._29_._peg_._1150 and 47770_._29_._peg_._1411 and 47770_._29_._peg_._1412 and 47770_._29_._peg_._1501 and 47770_._29_._peg_._1502 and 47770_._29_._peg_._1507 and 47770_._29_._peg_._1509 and 47770_._29_._peg_._1510 and 47770_._29_._peg_._1511 and 47770_._29_._peg_._1515 and 47770_._29_._peg_._1516 and 47770_._29_._peg_._1517 and 47770_._29_._peg_._1518 and 47770_._29_._peg_._1519 and 47770_._29_._peg_._1520 and 47770_._29_._peg_._1522 and 47770_._29_._peg_._1523 and 47770_._29_._peg_._1524 and 47770_._29_._peg_._1525 and 47770_._29_._peg_._1526 and 47770_._29_._peg_._1527 and 47770_._29_._peg_._1528 and 47770_._29_._peg_._1529 and 47770_._29_._peg_._1530 and 47770_._29_._peg_._1531 and 47770_._29_._peg_._1532 and 47770_._29_._peg_._1533 and 47770_._29_._peg_._1534 and 47770_._29_._peg_._1535 and 47770_._29_._peg_._1537 and 47770_._29_._peg_._1538 and 47770_._29_._peg_._1550 and 47770_._29_._peg_._1551 and 47770_._29_._peg_._1576 and 47770_._29_._peg_._1577 and 47770_._29_._peg_._1654 and 47770_._29_._peg_._1669 and 47770_._29_._peg_._1692 and 47770_._29_._peg_._1716 and 47770_._29_._peg_._1761 and 47770_._29_._peg_._1908 and 47770_._29_._peg_._1909 and 47770_._29_._peg_._1926 and 47770_._29_._peg_._2021 and 47770_._29_._peg_._2033 and 47770_._29_._peg_._2037 and 47770_._29_._peg_._2133 and 47770_._29_._peg_._2138 and 47770_._29_._peg_._2196 and 47770_._29_._peg_._220 and 47770_._29_._peg_._2206 and 47770_._29_._peg_._2217 and 47770_._29_._peg_._2218 and 47770_._29_._peg_._2239 and 47770_._29_._peg_._2247 and 47770_._29_._peg_._2262 and 47770_._29_._peg_._2263 and 47770_._29_._peg_._2346 and 47770_._29_._peg_._2347 and 47770_._29_._peg_._2353 and 47770_._29_._peg_._2470 and 47770_._29_._peg_._2471 and 47770_._29_._peg_._2472 and 47770_._29_._peg_._671 and 47770_._29_._peg_._673 and 47770_._29_._peg_._675 and 47770_._29_._peg_._693 and 47770_._29_._peg_._700 and 47770_._29_._peg_._783 and 47770_._29_._peg_._878

142. CDP-diacylglycerol synthetase (n-C16:1) (rxn08310_c), EC 2.7.7.41
   CTP + 1,2-dihexadec-9-enoyl-sn-glycerol 3-phosphate <=> PPi + H+ + CDP-1,2-dihexadec-9-enoylglycerol  (cytosol)
   Genes: 47770_._29_._peg_._1155

143. anteisopentadecanoyl-phosphatidate cytidylyltransferase (rxn10224_c), EC 2.7.7.41
   CTP + 1,2-dianteisopentadecanoyl-sn-glycerol 3-phosphate <=> PPi + H+ + CDP-1,2-dianteisopentadecanoylglycerol  (cytosol)
   Genes: 47770_._29_._peg_._1155

144. Maltodextrin glucosidase (dextrin) (rxn09989_c)
   5 H2O + Dextrin => 6 D-Glucose  (cytosol)
   Genes: 47770_._29_._peg_._1071

145. UDPglucosamine 4-epimerase (rxn02737_c), EC 5.1.3.16
   UDP-glucosamine <=> UDP-galactosamine  (cytosol)
   Genes: 47770_._29_._peg_._63

146. Arbutin 6-phosphate glucohydrolase (rxn08025_c), EC 3.2.1.86
   H2O + Arbutin-6P <=> D-glucose-6-phosphate + Quinol  (cytosol)
   Genes: 47770_._29_._peg_._1387 or 47770_._29_._peg_._179 or 47770_._29_._peg_._2585 or 47770_._29_._peg_._2588

147. 6-phospho-beta-glucosidase (rxn09992_c)
   H2O + Salicin-6P => D-glucose-6-phosphate + Saligenin  (cytosol)
   Genes: 47770_._29_._peg_._1387 or 47770_._29_._peg_._179 or 47770_._29_._peg_._2585 or 47770_._29_._peg_._2588

148. citrate oxaloacetate-lyase (forming acetate from the pro-S carboxymethyl group of citrate) (rxn00265_c), EC 4.1.3.6
   Citrate <=> Acetate + Oxaloacetate  (cytosol)
   Genes: 47770_._29_._peg_._570 or 47770_._29_._peg_._569 or 47770_._29_._peg_._571

149. ATP:erythritol 4-phosphotransferase (rxn01754_c), EC 2.7.1.27
   ATP + Phycite <=> ADP + D-Erythritol 4-phosphate  (cytosol)
   Genes: 47770_._29_._peg_._1076

150. rxn04132 (rxn04132_c)
   H2O + 5-Hydroxyisourate => CO2 + H+ + (R)-Allantoin  (cytosol)

151. L-Lactate dehydrogenase (menaquinone) (rxn08793_c), EC 1.1.2.3
   L-Lactate + Menaquinone 8 => Pyruvate + Menaquinol 8  (cytosol)
   Genes: 47770_._29_._peg_._1579 or 47770_._29_._peg_._2027 or 47770_._29_._peg_._577

152. anteisopentadecanoyl-lipoteichoic acid synthesis (n=24), linked, unsubstituted (rxn10296_c), EC 2.7.8.12
   24 CDPglycerol + Diglucosyl-1,2 dianteisopentadecanoylglycerol <=> 24 CMP + 24 H+ + Anteisopentadecanoyllipoteichoic acid (n=24), linked, unsubstituted  (cytosol)
   Genes: 47770_._29_._peg_._2462

153. anteisopentadecanoyl-lipoteichoic acid synthesis (n=24), linked, glucose substituted (rxn10305_c), EC 2.4.1.52
   24 UDP-glucose + Anteisopentadecanoyllipoteichoic acid (n=24), linked, unsubstituted <=> 24 UDP + Anteisopentadecanoyllipoteichoic acid (n=24), linked, glucose substituted  (cytosol)
   Genes: 47770_._29_._peg_._2457

154. anteisopentadecanoyl-lipoteichoic acid synthesis (n=24), unlinked, D-alanine substituted (rxn10323_c)
   24 ATP + 24 D-Alanine + Anteisopentadecanoyllipoteichoic acid (n=24), linked, unsubstituted => 24 PPi + 24 AMP + 47 H+ + Anteisopentadecanoyllipoteichoic acid (n=24), linked, D-alanine substituted  (cytosol)
   Genes: 47770_._29_._peg_._1016

155. ATP:protein-L-histidine N(pi)-phosphotransferase (rxn06197_c), EC 2.7.13.1
   ATP + Protein histidine <=> ADP + H+ + Protein N-pros-phosphohistidine  (cytosol)
   Genes: 47770_._29_._peg_._1073 or 47770_._29_._peg_._194 or 47770_._29_._peg_._2384

156. CDP-diacylglycerol synthetase (n-C18:1) (rxn08312_c), EC 2.7.7.41
   CTP + 1,2-dioctadec-11-enoyl-sn-glycerol 3-phosphate <=> PPi + H+ + CDP-1,2-dioctadec-11-enoylglycerol  (cytosol)
   Genes: 47770_._29_._peg_._1155

157. rxn06750 (rxn06750_c), EC 2.4.99.8
   CMP-N-acetylneuraminate + GM2 <=> CMP + H+ + GD2  (cytosol)
   Genes: 47770_._29_._peg_._2254

158. CDP-diacylglycerol synthetase (n-C16:0) (rxn08309_c), EC 2.7.7.41
   CTP + 1,2-dihexadecanoyl-sn-glycerol 3-phosphate <=> PPi + H+ + CDP-1,2-dihexadecanoylglycerol  (cytosol)
   Genes: 47770_._29_._peg_._1155

159. [Protein]-L-serine epimerase (rxn06870_c), EC 5.1.1.16
   Protein serine <=> [Protein]-D-serine  (cytosol)
   Genes: 47770_._29_._peg_._1834

160. ADP:D-ribose-5-phosphate adenylyltransferase (rxn00773_c), EC 2.7.7.35
   ADP + ribose-5-phosphate <=> Phosphate + ADPribose  (cytosol)
   Genes: 47770_._29_._peg_._2314

161. isopentadecanoyl-lipoteichoic acid synthesis (n=24), linked, unsubstituted (rxn10295_c), EC 2.7.8.12
   24 CDPglycerol + Diglucosyl-1,2 diisopentadecanoylglycerol <=> 24 CMP + 24 H+ + Isopentadecanoyllipoteichoic acid (n=24), linked, unsubstituted  (cytosol)
   Genes: 47770_._29_._peg_._2462

162. isopentadecanoyl-lipoteichoic acid synthesis (n=24), linked, glucose substituted (rxn10304_c), EC 2.4.1.52
   24 UDP-glucose + Isopentadecanoyllipoteichoic acid (n=24), linked, unsubstituted <=> 24 UDP + Isopentadecanoyllipoteichoic acid (n=24), linked, glucose substituted  (cytosol)
   Genes: 47770_._29_._peg_._2457

163. isopentadecanoyl-lipoteichoic acid synthesis (n=24), unlinked, D-alanine substituted (rxn10322_c)
   24 ATP + 24 D-Alanine + Isopentadecanoyllipoteichoic acid (n=24), linked, unsubstituted => 24 PPi + 24 AMP + 48 H+ + Isopentadecanoyllipoteichoic acid (n=24), linked, D-alanine substituted  (cytosol)
   Genes: 47770_._29_._peg_._1016

164. CMP-N-acetylneuraminate:alpha-N-acetylneuraminyl-2,3-beta-D-galactoside alpha-2,8-N-acetylneuraminyltransferase (rxn06728_c), EC 2.4.99.8
   CMP-N-acetylneuraminate + alpha-N-Acetylneuraminyl-2,3-beta-D-galactosyl-R <=> CMP + H+ + alpha-N-Acetylneuraminyl-2,8-alpha-N-acetylneuraminyl-2,3-beta-D- galactosyl-R  (cytosol)
   Genes: 47770_._29_._peg_._2254

165. S-Methyl-3-phospho-1-thio-D-glycerate phosphohydrolase (rxn03002_c), EC 3.1.3.14
   H2O + S-Methyl-3-phospho-1-thio-D-glycerate <=> Phosphate + H+ + S-Methyl-1-thio-D-glycerate  (cytosol)
   Genes: 47770_._29_._peg_._523

166. Lysolecithin 2,3-acylmutase (rxn02391_c), EC 5.4.1.1
   3-Lysolecithin <=> 2-Lysolecithin  (cytosol)
   Genes: 47770_._29_._peg_._170

167. isopentadecanoyl-phosphatidate cytidylyltransferase (rxn10223_c), EC 2.7.7.41
   CTP + 1,2-diisopentadecanoyl-sn-glycerol 3-phosphate <=> PPi + H+ + CDP-1,2-diisopentadecanoylglycerol  (cytosol)
   Genes: 47770_._29_._peg_._1155

168. 6-phospho-beta-D-glucosyl-(1->4)-D-glucose 6-phosphoglucohydrolase (rxn00608_c), EC 3.2.1.86
   H2O + cellobiose 6-phoshate => D-Glucose + D-glucose-6-phosphate  (cytosol)
   Genes: (47770_._29_._peg_._1387 or 47770_._29_._peg_._179 or 47770_._29_._peg_._2585 or 47770_._29_._peg_._2588) or (47770_._29_._peg_._1387 or 47770_._29_._peg_._179 or 47770_._29_._peg_._2585 or 47770_._29_._peg_._2588)

169. myristoyl-lipoteichoic acid synthesis (n=24), linked, unsubstituted (rxn10290_c), EC 2.7.8.12
   24 CDPglycerol + Diglucosyl-1,2 dimyristoylglycerol <=> 24 CMP + 24 H+ + Myristoyllipoteichoic acid (n=24), linked, unsubstituted  (cytosol)
   Genes: 47770_._29_._peg_._2462

170. myristoyl-lipoteichoic acid synthesis (n=24), unlinked, D-alanine substituted (rxn10317_c)
   24 ATP + 24 D-Alanine + Myristoyllipoteichoic acid (n=24), linked, unsubstituted => 24 PPi + 24 AMP + 50 H+ + Myristoyllipoteichoic acid (n=24), linked, D-alanine substituted  (cytosol)
   Genes: 47770_._29_._peg_._1016

171. myristoyl-lipoteichoic acid synthesis (n=24), linked, glucose substituted (rxn10299_c), EC 2.4.1.52
   24 UDP-glucose + Myristoyllipoteichoic acid (n=24), linked, unsubstituted <=> 24 UDP + Myristoyllipoteichoic acid (n=24), linked, glucose substituted  (cytosol)
   Genes: 47770_._29_._peg_._2457

172. Undecaprenyl-diphospho-N-acetylmuramoyl-(N-acetylglucosamine)- (rxn03409_c), EC 6.3.1.2
   ATP + NH3 + Undecaprenyl-diphospho-N-acetylmuramoyl--N-acetylglucosamine-L-ala-D-glu-meso-2-6-diaminopimeloyl-D-ala-D-ala => ADP + Phosphate + H+ + Undecaprenyl-diphospho-N-acetylmuramoyl-(N-acetylglucosamine)-L-alanyl-D-glutaminyl-meso-2,6-diaminopimeloyl-D-alanyl-D-alanine  (cytosol)
   Genes: 47770_._29_._peg_._1098

173. CDP-glycerol:poly(glycerophosphate) glycerophosphotransferase (rxn10192_c), EC 2.7.8.12
   45 CDPglycerol + N-Acetyl-beta-D-mannosaminyl-1,4-N-acetyl-D- glucosaminyldiphosphoundecaprenol <=> 45 CMP + 45 H+ + Prenol-45n teichoic acid  (cytosol)
   Genes: 47770_._29_._peg_._2462 and 47770_._29_._peg_._2462

174. Poly(glycerol-phosphate) alpha-glucosyltransferase (rxn10193_c), EC 2.4.1.52
   45 UDP-glucose + Prenol-45n teichoic acid <=> 45 UDP + Prenol-45n teichoic acid-glucose substituted  (cytosol)
   Genes: 47770_._29_._peg_._2457

175. D-alanine-poly(phosphoribitol) ligase (rxn10191_c), EC 6.1.1.13
   45 ATP + 45 D-Alanine + Prenol-45n teichoic acid => 45 PPi + 45 AMP + 90 H+ + Prenol-45n teichoic acid-alanine substituted  (cytosol)
   Genes: 47770_._29_._peg_._1013 and 47770_._29_._peg_._1014 and 47770_._29_._peg_._1016

176. adenylate kinase (Inorganic triphosphate) (rxn10052_c)
   AMP + Triphosphate <=> ADP + PPi  (cytosol)
   Genes: 47770_._29_._peg_._1513

177. rxn04133 (rxn04133_c)
   H2O + 5-Hydroxyisourate => CO2 + H+ + Allantoin  (cytosol)

178. palmitoyl-lipoteichoic acid synthesis (n=24), linked, unsubstituted (rxn10289_c), EC 2.7.8.12
   24 CDPglycerol + Diglucosyl-1,2 dipalmitoylglycerol <=> 24 CMP + 24 H+ + Palmitoyllipoteichoic acid (n=24), linked, unsubstituted  (cytosol)
   Genes: 47770_._29_._peg_._2462

179. palmitoyl-lipoteichoic acid synthesis (n=24), linked, glucose substituted (rxn10298_c), EC 2.4.1.52
   24 UDP-glucose + Palmitoyllipoteichoic acid (n=24), linked, unsubstituted <=> 24 UDP + Palmitoyllipoteichoic acid (n=24), linked, glucose substituted  (cytosol)
   Genes: 47770_._29_._peg_._2457

180. palmitoyl-lipoteichoic acid synthesis (n=24), unlinked, D-alanine substituted (rxn10316_c)
   24 ATP + 24 D-Alanine + Palmitoyllipoteichoic acid (n=24), linked, unsubstituted => 24 PPi + 24 AMP + 48 H+ + Palmitoyllipoteichoic acid (n=24), linked, D-alanine substituted  (cytosol)
   Genes: 47770_._29_._peg_._1016

181. hydrogen peroxide reductase (thioredoxin) (rxn09296_c), EC 1.11.1.-
   H2O2 + trdrd => 2 H2O + trdox  (cytosol)
   Genes: Thioredoxin

182. CDP-diacylglycerol synthetase (n-C14:0) (rxn08307_c), EC 2.7.7.41
   CTP + 1,2-ditetradecanoyl-sn-glycerol 3-phosphate <=> PPi + H+ + CDP-1,2-ditetradecanoylglycerol  (cytosol)
   Genes: 47770_._29_._peg_._1155

183. 2-octaprenylphenol hydroxylase (rxn12225_c)
   O2 + 2 2-Octaprenylphenol => 2 2-Octaprenyl-6-hydroxyphenol  (cytosol)

184. Lysophospholipase L2 (2-acylglycerophosphoglycerol, n-C18:0) (rxn08850_c), EC 3.1.1.5
   H+ + ocdca + Glycerophosphoglycerol => H2O + 2-Acyl-sn-glycero-3-phosphoglycerol octadecanoyl  (cytosol)

185. Phospholipase A1 (phosphatidylglycerol, n-C18:0) (periplasm) (rxn09142_c), EC 3.1.1.32
   H+ + ocdca + 2-Acyl-sn-glycero-3-phosphoglycerol octadecanoyl => H2O + Phosphatidylglycerol dioctadecanoyl  (cytosol)

186. stearoyl-cardiolipin synthase (rxn10336_c)
   2 Phosphatidylglycerol dioctadecanoyl => Glycerol + Stearoylcardiolipin (B. subtilis)  (cytosol)

187. Cobalt-precorrin-2 C(20)-methyltransferase (rxn04046_c), EC 2.1.1.151
   S-Adenosyl-homocysteine + Cobalt-precorrin 3 => S-Adenosyl-L-methionine + 2 H+ + Cobalt-precorrin 2  (cytosol)

188. 2-octaprenyl-6-methoxyphenol hydroxylase (rxn12224_c)
   O2 + 2-Octaprenyl-6-methoxyphenol => H2O + 2-Octaprenyl-6-methoxy-1,4-benzoquinone  (cytosol)

189. cob(II)yrinic acid a,c-diamide reductase (rxn10482_c)
   NAD + H+ + 2 Cob(I)yrinate diamide => NADH + 2 Cob(II)yrinate diamide  (cytosol)

190. trans-hexaprenyltranstransferase (rxn03891_c), EC 2.5.1.-, 2.5.1.30
   Isopentenyldiphosphate + all-trans-Hexaprenyl diphosphate => PPi + H+ + all-trans-Heptaprenyl diphosphate  (cytosol)

191. rxn12008 (rxn12008_c), EC 2.5.1.-
   Isopentenyldiphosphate + all-trans-Heptaprenyl diphosphate => PPi + H+ + Farnesylfarnesylgeraniol  (cytosol)

192. Adenosine 3',5'-bisphosphate 3'-phosphohydrolase (rxn00137_c), EC 3.1.3.7
   H2O + Adenosine 3-5-bisphosphate => Phosphate + AMP  (cytosol)

193. precorrin-6Y C5,15-methyltransferase (decarboxylating) (rxn04051_c), EC 2.1.1.132
   CO2 + 2 S-Adenosyl-homocysteine + H+ + Cobalt-precorrin 8 => 2 S-Adenosyl-L-methionine + Cobalt-precorrin 6B  (cytosol)

194. S-adenosylmethione:2-demthylmenaquinone methyltransferase (menaquinone 7) (rxn13661_c)
   S-Adenosyl-homocysteine + H+ + Menaquinone 7 => S-Adenosyl-L-methionine + 2dmmq7  (cytosol)

195. 1,4-dihydroxy-2-naphthoate octaprenyltransferase (rxn05267_c)
   NADH + CO2 + PPi + H+ + 2dmmq7 => NAD + 1-4-Dihydroxy-2-naphthoate + all-trans-Heptaprenyl diphosphate  (cytosol)

196. TECA4S (rxn10197_c)
   H2O + 30 UDP-glucose + 30 UDP-N-acetyl-D-galactosamine => 30 UDP + 30 H+ + 30 UMP + tcam  (cytosol)

197. precorrin-5 C1-methyltransferase (rxn04049_c), EC 2.1.1.-
   S-Adenosyl-homocysteine + H+ + Acetaldehyde + Cobalt-precorrin 6 => H2O + S-Adenosyl-L-methionine + Cobalt-precorrin 5  (cytosol)

198. Lysophospholipase L2 (2-acylglycerophosphoethanolamine, n-C18:0) (rxn08843_c), EC 3.1.1.5
   H+ + Glycerophosphoethanolamine + ocdca => H2O + 2-Acyl-sn-glycero-3-phosphoethanolamine (n-C18:0)  (cytosol)

199. Phospholipase A1 (phosphatidylethanolamine, n-C18:0) (periplasm) (rxn09135_c), EC 3.1.1.32
   H+ + ocdca + 2-Acyl-sn-glycero-3-phosphoethanolamine (n-C18:0) => H2O + phosphatidylethanolamine dioctadecanoyl  (cytosol)

200. 7-methyl-3-oxo-octanoyl-ACP:NADP+ oxidoreductase (rxn05389_c), EC 1.1.1.0
   NADPH + H+ + 7-methyl-3-oxo-octanoyl-ACP => NADP + 7-methyl-3-hydroxy-octanoyl-ACP  (cytosol)

201. 7-methyl-3-hydroxy-octanoyl-ACP hydro-lyase (rxn05390_c), EC 4.2.1.0
   7-methyl-3-hydroxy-octanoyl-ACP => H2O + 7-methyl-trans-oct-2-enoyl-ACP  (cytosol)

202. 7-methyl-trans-oct-2-enoyl-ACP:NAD+ oxidoreductase (A-specific) (rxn05440_c), EC 1.3.1.0
   NADH + H+ + 7-methyl-trans-oct-2-enoyl-ACP => NAD + 7-methyl-octanoyl-ACP  (cytosol)

203. 7-methyl-octanoyl-ACP:malonyl-[acyl-carrier-protein] C-acyltransferase (decarboxylating) (rxn05392_c), EC 2.3.1.0
   Malonyl-acyl-carrierprotein- + 7-methyl-octanoyl-ACP => CO2 + ACP + 9-methyl-3-oxo-decanoyl-ACP  (cytosol)

204. 2-methylbutanoyl-CoA:[acyl-carrier-protein] transferase (rxn05358_c), EC 2.3.1.0
   2-Methylbutyryl-CoA + ACP => CoA + H+ + 2-methylbutyryl-ACP  (cytosol)

205. 4-methyl-3-oxo-hexanoyl-ACP:malonyl-[acyl-carrier-protein] C-acyltransferase (decarboxylating) (rxn05359_c), EC 2.3.1.0
   Malonyl-acyl-carrierprotein- + 2-methylbutyryl-ACP => CO2 + ACP + 4-methyl-3-oxo-hexanoyl-ACP  (cytosol)

206. Fatty acid biosynthesis (n-C18:0) (rxn10954_c)
   8 H2O + 16 NADP + 7 CO2 + 7 ACP + Octadecanoyl-ACP => 16 NADPH + 15 H+ + Acetoacetyl-ACP + 7 Malonyl-acyl-carrierprotein-  (cytosol)

207. 13-methyl-tetra-decanoyl-ACP:malonyl-[acyl-carrier-protein] C-acyltransferase (decarboxylating) (rxn05404_c), EC 2.3.1.0
   Malonyl-acyl-carrierprotein- + 13-methyl-tetra-decanoyl-ACP => CO2 + ACP + 15-methyl-3-oxo-hexa-decanoyl-ACP  (cytosol)

208. 3-methylbutanoyl-CoA:[acyl-carrier-protein] transferase (rxn05383_c), EC 2.3.1.0
   Isovaleryl-CoA + ACP => CoA + H+ + isovaleryl-ACP  (cytosol)

209. 3-methylbutanoyl-ACP:malonyl-[acyl-carrier-protein] C-acyltransferase (decarboxylating) (rxn05384_c), EC 2.3.1.0
   Malonyl-acyl-carrierprotein- + isovaleryl-ACP => CO2 + ACP + 5-methyl-3-oxo-hexanoyl-ACP  (cytosol)

210. 5-methyl-3-oxo-hexanoyl-ACP:NADP+ oxidoreductase (rxn05385_c), EC 1.1.1.0
   NADPH + H+ + 5-methyl-3-oxo-hexanoyl-ACP => NADP + 5-methyl-3-hydroxy-hexanoyl-ACP  (cytosol)

211. 5-methyl-3-hydroxy-hexanoyl-ACP hydro-lyase (rxn05386_c), EC 4.2.1.0
   5-methyl-3-hydroxy-hexanoyl-ACP => H2O + 5-methyl-trans-hex-2-enoyl-ACP  (cytosol)

212. 5-methyl-trans-hex-2-enoyl-ACP:NAD+ oxidoreductase (A-specific) (rxn05439_c), EC 1.3.1.0
   NADH + H+ + 5-methyl-trans-hex-2-enoyl-ACP => NAD + 5-methyl-hexanoyl-ACP  (cytosol)

213. 5-methyl-hexanoyl-ACP:malonyl-[acyl-carrier-protein] C-acyltransferase (decarboxylating) (rxn05388_c), EC 2.3.1.0
   Malonyl-acyl-carrierprotein- + 5-methyl-hexanoyl-ACP => CO2 + ACP + 7-methyl-3-oxo-octanoyl-ACP  (cytosol)

214. 15-methyl-3-oxo-hexa-decanoyl-ACP:NADP+ oxidoreductase (rxn05405_c), EC 1.1.1.0
   NADPH + H+ + 15-methyl-3-oxo-hexa-decanoyl-ACP => NADP + 15-methyl-3-hydroxy-hexa-decanoyl-ACP  (cytosol)

215. 15-methyl-3-hydroxy-hexa-decanoyl-ACP hydro-lyase (rxn05406_c), EC 4.2.1.0
   15-methyl-3-hydroxy-hexa-decanoyl-ACP => H2O + 15-methyl-trans-hexa-dec-2-enoyl-ACP  (cytosol)

216. 15-methyl-trans-hexa-dec-2-enoyl-ACP:NAD+ oxidoreductase (A-specific) (rxn05444_c), EC 1.3.1.0
   NADH + H+ + 15-methyl-trans-hexa-dec-2-enoyl-ACP => NAD + 15-methyl-hexa-decanoyl-ACP  (cytosol)

217. 15-methyl-hexa-decanoyl-ACP:[acyl-carrier-protein] transferase (rxn05454_c), EC 2.3.1.0
   CoA + 2 H+ + 15-methyl-hexa-decanoyl-ACP => fa11coa + ACP  (cytosol)

218. 6-methyl-octanoyl-ACP:malonyl-[acyl-carrier-protein] C-acyltransferase (decarboxylating) (rxn05367_c), EC 2.3.1.0
   Malonyl-acyl-carrierprotein- + 6-methyl-octanoyl-ACP => CO2 + ACP + 8-methyl-3-oxo-decanoyl-ACP  (cytosol)

219. 8-methyl-3-oxo-decanoyl-ACP:NADP+ oxidoreductase (rxn05368_c), EC 1.1.1.0
   NADPH + H+ + 8-methyl-3-oxo-decanoyl-ACP => NADP + 8-methyl-3-hydroxy-decanoyl-ACP  (cytosol)

220. 8-methyl-3-hydroxy-decanoyl-ACP hydro-lyase (rxn05369_c), EC 4.2.1.0
   8-methyl-3-hydroxy-decanoyl-ACP => H2O + 8-methyl-trans-dec-2-enoyl-ACP  (cytosol)

221. 8-methyl-trans-dec-2-enoyl-ACP:NAD+ oxidoreductase (A-specific) (rxn05435_c), EC 1.3.1.0
   NADH + H+ + 8-methyl-trans-dec-2-enoyl-ACP => NAD + 8-methyl-decanoyl-ACP  (cytosol)

222. 8-methyl-decanoyl-ACP:malonyl-[acyl-carrier-protein] C-acyltransferase (decarboxylating) (rxn05371_c), EC 2.3.1.0
   Malonyl-acyl-carrierprotein- + 8-methyl-decanoyl-ACP => CO2 + ACP + 10-methyl-3-oxo-dodecanoyl-ACP  (cytosol)

223. 10-methyl-3-oxo-dodecanoyl-ACP:NADP+ oxidoreductase (rxn05372_c), EC 1.1.1.0
   NADPH + H+ + 10-methyl-3-oxo-dodecanoyl-ACP => NADP + 10-methyl-3-hydroxy-dodecanoyl-ACP  (cytosol)

224. 10-methyl-3-hydroxy-dodecanoyl-ACP hydro-lyase (rxn05373_c), EC 4.2.1.0
   10-methyl-3-hydroxy-dodecanoyl-ACP => H2O + 10-methyl-trans-dodec-2-enoyl-ACP  (cytosol)

225. 10-methyl-trans-dodec-2-enoyl-ACP:NAD+ oxidoreductase (A-specific) (rxn05436_c), EC 1.3.1.0
   NADH + H+ + 10-methyl-trans-dodec-2-enoyl-ACP => NAD + 10-methyl-dodecanoyl-ACP  (cytosol)

226. 10-methyl-dodecanoyl-ACP:malonyl-[acyl-carrier-protein] C-acyltransferase (decarboxylating) (rxn05375_c), EC 2.3.1.0
   Malonyl-acyl-carrierprotein- + 10-methyl-dodecanoyl-ACP => CO2 + ACP + 12-methyl-3-oxo-tetra-decanoyl-ACP  (cytosol)

227. 12-methyl-3-oxo-tetra-decanoyl-ACP:NADP+ oxidoreductase (rxn05376_c), EC 1.1.1.0
   NADPH + H+ + 12-methyl-3-oxo-tetra-decanoyl-ACP => NADP + 12-methyl-3-hydroxy-tetra-decanoyl-ACP  (cytosol)

228. 12-methyl-3-hydroxy-tetra-decanoyl-ACP hydro-lyase (rxn05377_c), EC 4.2.1.0
   12-methyl-3-hydroxy-tetra-decanoyl-ACP => H2O + 12-methyl-trans-tetra-dec-2-enoyl-ACP  (cytosol)

229. 12-methyl-trans-tetra-dec-2-enoyl-ACP:NAD+ oxidoreductase (A-specific) (rxn05437_c), EC 1.3.1.0
   NADH + H+ + 12-methyl-trans-tetra-dec-2-enoyl-ACP => NAD + 12-methyl-tetra-decanoyl-ACP  (cytosol)

230. 12-methyl-tetra-decanoyl-ACP:malonyl-[acyl-carrier-protein] C-acyltransferase (decarboxylating) (rxn05379_c), EC 2.3.1.0
   Malonyl-acyl-carrierprotein- + 12-methyl-tetra-decanoyl-ACP => CO2 + ACP + 14-methyl-3-oxo-hexa-decanoyl-ACP  (cytosol)

231. 14-methyl-3-oxo-hexa-decanoyl-ACP:NADP+ oxidoreductase (rxn05380_c), EC 1.1.1.0
   NADPH + H+ + 14-methyl-3-oxo-hexa-decanoyl-ACP => NADP + 14-methyl-3-hydroxy-hexa-decanoyl-ACP  (cytosol)

232. 14-methyl-3-hydroxy-hexa-decanoyl-ACP hydro-lyase (rxn05381_c), EC 4.2.1.0
   14-methyl-3-hydroxy-hexa-decanoyl-ACP => H2O + 14-methyl-trans-hexa-dec-2-enoyl-ACP  (cytosol)

233. 14-methyl-trans-hexa-dec-2-enoyl-ACP:NAD+ oxidoreductase (A-specific) (rxn05438_c), EC 1.3.1.0
   NADH + H+ + 14-methyl-trans-hexa-dec-2-enoyl-ACP => NAD + 14-methyl-hexa-decanoyl-ACP  (cytosol)

234. 14-methyl-hexa-decanoyl-ACP:[acyl-carrier-protein] transferase (rxn05452_c), EC 2.3.1.0
   CoA + 2 H+ + 14-methyl-hexa-decanoyl-ACP => fa12coa + ACP  (cytosol)

235. 11-methyl-dodecanoyl-ACP:malonyl-[acyl-carrier-protein] C-acyltransferase (decarboxylating) (rxn05400_c), EC 2.3.1.0
   Malonyl-acyl-carrierprotein- + 11-methyl-dodecanoyl-ACP => CO2 + ACP + 13-methyl-3-oxo-tetra-decanoyl-ACP  (cytosol)

236. 13-methyl-3-oxo-tetra-decanoyl-ACP:NADP+ oxidoreductase (rxn05401_c), EC 1.1.1.0
   NADPH + H+ + 13-methyl-3-oxo-tetra-decanoyl-ACP => NADP + 13-methyl-3-hydroxy-tetra-decanoyl-ACP  (cytosol)

237. 13-methyl-3-hydroxy-tetra-decanoyl-ACP hydro-lyase (rxn05402_c), EC 4.2.1.0
   13-methyl-3-hydroxy-tetra-decanoyl-ACP => H2O + 13-methyl-trans-tetra-dec-2-enoyl-ACP  (cytosol)

238. 13-methyl-trans-tetra-dec-2-enoyl-ACP:NAD+ oxidoreductase (A-specific) (rxn05443_c), EC 1.3.1.0
   NADH + H+ + 13-methyl-trans-tetra-dec-2-enoyl-ACP => NAD + 13-methyl-tetra-decanoyl-ACP  (cytosol)

239. 9-methyl-decanoyl-ACP:malonyl-[acyl-carrier-protein] C-acyltransferase (decarboxylating) (rxn05396_c), EC 2.3.1.0
   Malonyl-acyl-carrierprotein- + 9-methyl-decanoyl-ACP => CO2 + ACP + 11-methyl-3-oxo-dodecanoyl-ACP  (cytosol)

240. 11-methyl-3-oxo-dodecanoyl-ACP:NADP+ oxidoreductase (rxn05397_c), EC 1.1.1.0
   NADPH + H+ + 11-methyl-3-oxo-dodecanoyl-ACP => NADP + 11-methyl-3-hydroxy-dodecanoyl-ACP  (cytosol)

241. 11-methyl-3-hydroxy-dodecanoyl-ACP hydro-lyase (rxn05398_c), EC 4.2.1.0
   11-methyl-3-hydroxy-dodecanoyl-ACP => H2O + 11-methyl-trans-dodec-2-enoyl-ACP  (cytosol)

242. 11-methyl-trans-dodec-2-enoyl-ACP:NAD+ oxidoreductase (A-specific) (rxn05442_c), EC 1.3.1.0
   NADH + H+ + 11-methyl-trans-dodec-2-enoyl-ACP => NAD + 11-methyl-dodecanoyl-ACP  (cytosol)

243. 4-methyl-hexanoyl-ACP:malonyl-[acyl-carrier-protein] C-acyltransferase (decarboxylating) (rxn05363_c), EC 2.3.1.0
   Malonyl-acyl-carrierprotein- + 4-methyl-hexanoyl-ACP => CO2 + ACP + 6-methyl-3-oxo-octanoyl-ACP  (cytosol)

244. 6-methyl-3-oxo-octanoyl-ACP:NADP+ oxidoreductase (rxn05364_c), EC 1.1.1.0
   NADPH + H+ + 6-methyl-3-oxo-octanoyl-ACP => NADP + 6-methyl-3-hydroxy-octanoyl-ACP  (cytosol)

245. 6-methyl-3-hydroxy-octanoyl-ACP hydro-lyase (rxn05365_c), EC 4.2.1.0
   6-methyl-3-hydroxy-octanoyl-ACP => H2O + 6-methyl-trans-oct-2-enoyl-ACP  (cytosol)

246. 6-methyl-trans-oct-2-enoyl-ACP:NAD+ oxidoreductase (A-specific) (rxn05434_c), EC 1.3.1.0
   NADH + H+ + 6-methyl-trans-oct-2-enoyl-ACP => NAD + 6-methyl-octanoyl-ACP  (cytosol)

247. 4-methyl-3-oxo-hexanoyl-ACP:NADP+ oxidoreductase (rxn05360_c), EC 1.1.1.0
   NADPH + H+ + 4-methyl-3-oxo-hexanoyl-ACP => NADP + 4-methyl-3-hydroxy-hexanoyl-ACP  (cytosol)

248. 4-methyl-3-hydroxy-hexanoyl-ACP hydro-lyase (rxn05361_c), EC 4.2.1.0
   4-methyl-3-hydroxy-hexanoyl-ACP => H2O + 4-methyl-trans-hex-2-enoyl-ACP  (cytosol)

249. 4-methyl-trans-hex-2-enoyl-ACP:NAD+ oxidoreductase (A-specific) (rxn05433_c), EC 1.3.1.0
   NADH + H+ + 4-methyl-trans-hex-2-enoyl-ACP => NAD + 4-methyl-hexanoyl-ACP  (cytosol)

250. 9-methyl-3-oxo-decanoyl-ACP:NADP+ oxidoreductase (rxn05393_c), EC 1.1.1.0
   NADPH + H+ + 9-methyl-3-oxo-decanoyl-ACP => NADP + 9-methyl-3-hydroxy-decanoyl-ACP  (cytosol)

251. 9-methyl-3-hydroxy-decanoyl-ACP hydro-lyase (rxn05394_c), EC 4.2.1.0
   9-methyl-3-hydroxy-decanoyl-ACP => H2O + 9-methyl-trans-dec-2-enoyl-ACP  (cytosol)

252. 9-methyl-trans-dec-2-enoyl-ACP:NAD+ oxidoreductase (A-specific) (rxn05441_c), EC 1.3.1.0
   NADH + H+ + 9-methyl-trans-dec-2-enoyl-ACP => NAD + 9-methyl-decanoyl-ACP  (cytosol)